One subsystem of Achromobacter xylosoxidans GCA_016728825.1 (cristalzucsd/Achromobacter_xylosoxidans), a genome-scale metabolic model of Achromobacter xylosoxidans: 92 reactions and 38 genes.
The model file names no subsystems; reactions are grouped by the subsystem or pathway that their identifiers have in BiGG, VMH, KEGG or MetaCyc, so a group may be only a fragment of its pathway.

1. Acetate transport via diffusion (extracellular to periplasm)
   Acetate [extracellular] <-> Acetate [periplasm]
   Genes: G_QQV16479__46__1 [QQV16479.1]

2. L-glutamate transport via diffusion (extracellular to periplasm)
   L-Glutamate [extracellular] <-> L-Glutamate [periplasm]

3. Glycine transport via diffusion (extracellular to periplasm)
   Glycine [extracellular] <-> Glycine [periplasm]

4. Glycerol transport via diffusion (extracellular to periplasm)
   Glycerol [extracellular] <-> Glycerol [periplasm]

5. Proton transport via diffusion (extracellular to periplasm)
   H+ [extracellular] <-> H+ [periplasm]

6. H2O transport via diffusion (extracellular to periplasm)
   H2O [extracellular] <-> H2O [periplasm]

7. D-galactonate transport via diffusion (extracellular to periplasm)
   D-Galactonate [extracellular] <-> D-Galactonate [periplasm]
   Genes: G_QQV17023__46__1 [QQV17023.1] or G_QQV14363__46__1 [QQV14363.1] or G_QQV12802__46__1 [QQV12802.1] or G_QQV13217__46__1 [QQV13217.1]

8. D-glucosamine transport via diffusion (extracellular to periplasm)
   D-Glucosamine [extracellular] <-> D-Glucosamine [periplasm]

9. Gamma-butyrobetaine transport via diffusion (extracellular to periplasm)
   Gamma-butyrobetaine [extracellular] <-> Gamma-butyrobetaine [periplasm]
   Genes: G_QQV16428__46__1 [QQV16428.1]

10. L-lactate transport via diffusion (extracellular to periplasm)
   L-Lactate [extracellular] <-> L-Lactate [periplasm]

11. L-histidine transport via diffusion (extracellular to periplasm)
   L-Histidine [extracellular] <-> L-Histidine [periplasm]
   Genes: G_QQV15843__46__1 [QQV15843.1]

12. Hexanoate transport via diffusion (extracellular to periplasm)
   Hexanoate (n-C6:0) [extracellular] <-> Hexanoate (n-C6:0) [periplasm]

13. Hypoxanthine transport via diffusion (extracellular to periplasm)
   Hypoxanthine [extracellular] <-> Hypoxanthine [periplasm]

14. L-isoleucine transport via diffusion (extracellular to periplasm)
   L-Isoleucine [extracellular] <-> L-Isoleucine [periplasm]

15. Inositol transport via diffusion (extracellular to periplasm)
   Myo-Inositol [extracellular] <-> Myo-Inositol [periplasm]
   Genes: G_QQV15839__46__1 [QQV15839.1]

16. Potassium transport via diffusion (extracellular to periplasm)
   Potassium [extracellular] <-> Potassium [periplasm]

17. D-gluconate transport via diffusion (extracellular to periplasm)
   D-Gluconate [extracellular] <-> D-Gluconate [periplasm]

18. L-glutamine transport via diffusion (extracellular to periplasm)
   L-Glutamine [extracellular] <-> L-Glutamine [periplasm]

19. Oxygen transport via diffusion (extracellular to periplasm)
   O2 [extracellular] <-> O2 [periplasm]

20. L-aspartate transport via diffusion (extracellular to periplasm)
   L-Aspartate [extracellular] <-> L-Aspartate [periplasm]

21. L-phenylalanine transport via diffusion (extracellular to periplasm)
   L-Phenylalanine [extracellular] <-> L-Phenylalanine [periplasm]

22. Phosphate transport via diffusion (extracellular to periplasm)
   Phosphate [extracellular] <-> Phosphate [periplasm]

23. L-lysine transport via diffusion (extracellular to periplasm)
   L-Lysine [extracellular] <-> L-Lysine [periplasm]

24. D-fructose transport via diffusion (extracellular to periplasm)
   D-Fructose [extracellular] <-> D-Fructose [periplasm]

25. Fumarate transport via diffusion (extracellular to periplasm)
   Fumarate [extracellular] <-> Fumarate [periplasm]

26. Iron (II) transport via diffusion (extracellular to periplasm)
   Fe2+ [extracellular] <-> Fe2+ [periplasm]
   Genes: G_QQV12586__46__1 [QQV12586.1] or G_QQV16713__46__1 [QQV16713.1]

27. Nitrite transport via diffusion (extracellular to periplasm)
   Nitrite [extracellular] <-> Nitrite [periplasm]
   Genes: G_QQV12380__46__1 [QQV12380.1] or G_QQV12379__46__1 [QQV12379.1]

28. Pantothenate transport via diffusion (extracellular to periplasm)
   (R)-Pantothenate [extracellular] <-> (R)-Pantothenate [periplasm]

29. Urea transport via diffusion (extracellular to periplasm)
   Urea [extracellular] <-> Urea [periplasm]

30. L-valine transport via diffusion (extracellular to periplasm)
   L-Valine [extracellular] <-> L-Valine [periplasm]

31. Phosphonate transport via diffusion (extracellular to periplasm)
   Phosphonate [extracellular] <-> Phosphonate [periplasm]
   Genes: G_QQV12868__46__1 [QQV12868.1]

32. L-serine transport via diffusion (extracellular to periplasm)
   L-Serine [extracellular] <-> L-Serine [periplasm]

33. Nitric oxide transport via diffusion (extracellular to periplasm)
   Nitric oxide [extracellular] <-> Nitric oxide [periplasm]

34. Nitrious oxide transport via diffusion (extracellular to periplasm)
   Nitrous oxide [extracellular] <-> Nitrous oxide [periplasm]

35. Phenethylamine transport via diffusion (extracellular to periplasm)
   Phenethylamine [extracellular] <-> Phenethylamine [periplasm]

36. Sulfite transport via diffusion (extracellular to periplasm)
   Sulfite [extracellular] <-> Sulfite [periplasm]
   Genes: G_QQV13776__46__1 [QQV13776.1]

37. Sulfate transport via diffusion (extracellular to periplasm)
   Sulfate [extracellular] <-> Sulfate [periplasm]

38. Succinate transport via diffusion (extracellular to periplasm)
   Succinate [extracellular] <-> Succinate [periplasm]

39. Citrate transport via diffusion (extracellular to periplasm)
   Citrate [extracellular] <-> Citrate [periplasm]
   Genes: G_QQV16341__46__1 [QQV16341.1]

40. L-methionine transport via diffusion (extracellular to periplasm)
   L-Methionine [extracellular] <-> L-Methionine [periplasm]

41. Molybdate transport via diffusion (extracellular to periplasm)
   Molybdate [extracellular] <-> Molybdate [periplasm]
   Genes: G_QQV13960__46__1 [QQV13960.1]

42. Nickel transport via diffusion (extracellular to periplasm)
   Nickel [extracellular] <-> Nickel [periplasm]

43. Nicotinic acid transport via diffusion (extracellular to periplasm)
   Nicotinate [extracellular] <-> Nicotinate [periplasm]

44. Ammonia transport via diffusion (extracellular to periplasm)
   Ammonium [extracellular] <-> Ammonium [periplasm]

45. Hydrogen peroxide transport via diffusion (external)
   Hydrogen peroxide [extracellular] <-> Hydrogen peroxide [periplasm]

46. L-alanine transport via diffusion (extracellular to periplasm)
   L-Alanine [extracellular] <-> L-Alanine [periplasm]

47. L-ascorbate transport via diffusion (extracellular to periplasm)
   L-Ascorbate [extracellular] <-> L-Ascorbate [periplasm]

48. Butyrate transport via diffusion (extracellular to periplasm)
   Butyrate (n-C4:0) [extracellular] <-> Butyrate (n-C4:0) [periplasm]

49. Iron (III) transport via diffusion (extracellular to periplasm)
   Iron (Fe3+) [extracellular] <-> Iron (Fe3+) [periplasm]

50. Magnesium (Mg+2) transport via diffusion (extracellular to periplasm)
   Magnesium [extracellular] <-> Magnesium [periplasm]
   Genes: G_QQV13437__46__1 [QQV13437.1]

51. Zinc (Zn+2) transport via diffusion (extracellular to periplasm)
   Zinc [extracellular] <-> Zinc [periplasm]

52. Cadmium (Cd+2) transport via diffusion (extracellular to periplasm)
   Cadmium [extracellular] <-> Cadmium [periplasm]
   Genes: G_QQV14399__46__1 [QQV14399.1]

53. CO2 transport via diffusion (extracellular to periplasm)
   CO2 [extracellular] <-> CO2 [periplasm]

54. Cobalt (Co+2) transport via diffusion (extracellular to periplasm)
   Co2+ [extracellular] <-> Co2+ [periplasm]

55. Cytosine transport via diffusion (extracellular to periplasm)
   Cytosine [extracellular] <-> Cytosine [periplasm]

56. Xanthosine transport via diffusion (extracellular to periplasm)
   Xanthosine [extracellular] <-> Xanthosine [periplasm]
   Genes: G_QQV13700__46__1 [QQV13700.1]

57. L-cysteine transport via diffusion (extracellular to periplasm)
   L-Cysteine [extracellular] <-> L-Cysteine [periplasm]

58. H2s transport via diffusion (extracellular to periplasm)
   Hydrogen sulfide [extracellular] <-> Hydrogen sulfide [periplasm]

59. CMP transport via diffusion (extracellular to periplasm)
   CMP [extracellular] <-> CMP [periplasm]
   Genes: G_QQV13979__46__1 [QQV13979.1] or G_QQV12359__46__1 [QQV12359.1] or G_QQV13867__46__1 [QQV13867.1] or G_QQV11481__46__1 [QQV11481.1]

60. Copper (Cu+2) transport via diffusion (extracellular to periplasm)
   Copper [extracellular] <-> Copper [periplasm]

61. Chloride (Cl-1) transport via diffusion (extracellular to periplasm)
   Chloride [extracellular] <-> Chloride [periplasm]

62. Manganese (Mn+2) transport via diffusion (extracellular to periplasm)
   Manganese [extracellular] <-> Manganese [periplasm]

63. O-Acetyl-L-serine transport via diffusion (extracellular to periplasm)
   O-Acetyl-L-serine [extracellular] <-> O-Acetyl-L-serine [periplasm]
   Genes: G_QQV16641__46__1 [QQV16641.1] or G_QQV15697__46__1 [QQV15697.1]

64. Malate transport via diffusion (extracellular to periplasm)
   L-Malate [extracellular] <-> L-Malate [periplasm]

65. Thiamine transport via diffusion (extracellular to periplasm)
   Thiamin [extracellular] <-> Thiamin [periplasm]

66. L-proline transport via diffusion (extracellular to periplasm)
   L-Proline [extracellular] <-> L-Proline [periplasm]

67. L-asparagine transport via diffusion (extracellular to periplasm)
   L-Asparagine [extracellular] <-> L-Asparagine [periplasm]

68. Calcium (Ca+2) transport via diffusion (extracellular to periplasm), EC 3.6.3.8
   Calcium [extracellular] <-> Calcium [periplasm]

69. D-Malate transport via diffusion (extracellular to periplasm)
   D-Malate [extracellular] <-> D-Malate [periplasm]

70. Methanol transport via diffusion (extracellular to periplasm)
   Methanol [extracellular] <-> Methanol [periplasm]

71. Biotin transport via diffusion (extracellular to periplasm)
   Biotin [extracellular] <-> Biotin [periplasm]
   Genes: G_QQV14649__46__1 [QQV14649.1]

72. Pyridoxal transport via diffusion (extracellular)
   Pyridoxal [extracellular] <-> Pyridoxal [periplasm]

73. Nitrate transport via diffusion (extracellular to periplasm)
   Nitrate [extracellular] <-> Nitrate [periplasm]

74. Allantoin transport via diffusion (extracellular to periplasm)
   Allantoin [extracellular] <-> Allantoin [periplasm]

75. Ornithine transport via diffusion (extracellular to periplasm)
   Ornithine [extracellular] <-> Ornithine [periplasm]

76. (S)-Propane-1,2-diol transport via diffusion (extracellular to periplasm)
   (S)-Propane-1,2-diol [extracellular] <-> (S)-Propane-1,2-diol [periplasm]

77. Alpha-ketoglutarate transport via diffusion (extracellular to periplasm)
   2-Oxoglutarate [extracellular] <-> 2-Oxoglutarate [periplasm]

78. Propionate transport via diffusion
   Propionate (n-C3:0) [extracellular] <-> Propionate (n-C3:0) [periplasm]

79. L-threonine transport via diffusion (extracellular to periplasm)
   L-Threonine [extracellular] <-> L-Threonine [periplasm]

80. Acetoacetate transport via diffusion (extracellular to periplasm)
   Acetoacetate [extracellular] <-> Acetoacetate [periplasm]

81. Pyruvate transport via diffusion (extracellular to periplasm)
   Pyruvate [extracellular] <-> Pyruvate [periplasm]

82. L-galactonate transport via diffusion (extracellular to periplasm)
   L-Galactonate [extracellular] <-> L-Galactonate [periplasm]
   Genes: G_QQV13675__46__1 [QQV13675.1]

83. L-arabinose transport via diffusion (extracellular to periplasm)
   L-Arabinose [extracellular] <-> L-Arabinose [periplasm]
   Genes: G_QQV16750__46__1 [QQV16750.1]

84. Meso-2,6-Diaminoheptanedioate transport via diffusion (extracellular to periplasm)
   Meso-2,6-Diaminoheptanedioate [extracellular] <-> Meso-2,6-Diaminoheptanedioate [periplasm]
   Genes: G_QQV15508__46__1 [QQV15508.1]

85. Quinate transport via diffusion (extracellular to periplasm)
   Quinate [extracellular] <-> Quinate [periplasm]
   Genes: G_QQV15261__46__1 [QQV15261.1]

86. Adenine transport via diffusion (extracellular to periplasm)
   Adenine [extracellular] <-> Adenine [periplasm]
   Genes: G_QQV17711__46__1 [QQV17711.1]

87. D-methionine transport via diffusion (extracellular to periplasm)
   D-Methionine [extracellular] <-> D-Methionine [periplasm]
   Genes: G_QQV15404__46__1 [QQV15404.1] or G_QQV15672__46__1 [QQV15672.1]

88. Sodium transport via diffusion (extracellular to periplasm)
   Sodium [extracellular] <-> Sodium [periplasm]
   Genes: G_QQV13996__46__1 [QQV13996.1]

89. Tungstate transport via diffusion (extracellular to periplasm)
   Tungstate [extracellular] <-> Tungstate [periplasm]
   Genes: G_QQV13623__46__1 [QQV13623.1]

90. Tetracycline transport via diffusion (extracellular to periplasm)
   Tetracycline [extracellular] <-> Tetracycline [periplasm]
   Genes: G_QQV14210__46__1 [QQV14210.1]

91. Superoxide anion transport via diffusion (extracellular to periplasm)
   Superoxide anion [extracellular] <-> Superoxide anion [periplasm]
   Genes: G_QQV14035__46__1 [QQV14035.1]

92. D-tartrate transport via diffusion (extracellular to periplasm)
   D-tartrate [extracellular] <-> D-tartrate [periplasm]
   Genes: G_QQV14072__46__1 [QQV14072.1]

Genes: G_QQV16479__46__1, G_QQV17023__46__1, G_QQV14363__46__1, G_QQV12802__46__1, G_QQV13217__46__1, G_QQV16428__46__1, G_QQV15843__46__1, G_QQV15839__46__1, G_QQV12586__46__1, G_QQV16713__46__1, G_QQV12380__46__1, G_QQV12379__46__1, G_QQV12868__46__1, G_QQV13776__46__1, G_QQV16341__46__1, G_QQV13960__46__1, G_QQV13437__46__1, G_QQV14399__46__1, G_QQV13700__46__1, G_QQV13979__46__1, G_QQV12359__46__1, G_QQV13867__46__1, G_QQV11481__46__1, G_QQV16641__46__1, G_QQV15697__46__1, G_QQV14649__46__1, G_QQV13675__46__1, G_QQV16750__46__1, G_QQV15508__46__1, G_QQV15261__46__1, G_QQV17711__46__1, G_QQV15404__46__1, G_QQV15672__46__1, G_QQV13996__46__1, G_QQV13623__46__1, G_QQV14210__46__1, G_QQV14035__46__1, G_QQV14072__46__1

Subsystem: Transport, Outer Membrane Porin